One subsystem of bin16_IDBA_re-assembly_contigs.fa_assembly.RAST.mdl (vicru93/Community-scale-metabolic-modelling-in-AD), a genome-scale metabolic model of an organism or community that the file does not name: 6 reactions and 6 genes.
The model file names no subsystems; reactions are grouped by the subsystem or pathway that their identifiers have in BiGG, VMH, KEGG or MetaCyc, so a group may be only a fragment of its pathway.

- 2-Oxoglutarate + L-Isoleucine <=> L-Glutamate + 3MOP in the cytosol. L-Isoleucine:2-oxoglutarate aminotransferase (EC 2.6.1.42), encoded by bin16_IDBA_re-assembly_contigs.fa_assembly.RAST.CDS.1206 and bin16_IDBA_re-assembly_contigs.fa_assembly.RAST.CDS.1206_mRNA. Rhea 24804; KEGG R02199; MetaNetX MNXR96228.
- 2-Oxoglutarate + L-Valine <=> L-Glutamate + 3-Methyl-2-oxobutanoate in the cytosol. L-Valine:2-oxoglutarate aminotransferase (EC 2.6.1.6, 2.6.1.42), encoded by bin16_IDBA_re-assembly_contigs.fa_assembly.RAST.CDS.1206 and bin16_IDBA_re-assembly_contigs.fa_assembly.RAST.CDS.1206_mRNA. Rhea 24816; KEGG R01214; MetaNetX MNXR96230.
- 2-Oxoglutarate + L-Leucine <=> L-Glutamate + 4MOP in the cytosol. L-Leucine:2-oxoglutarate aminotransferase (EC 2.6.1.6, 2.6.1.42, 2.6.1.67), encoded by bin16_IDBA_re-assembly_contigs.fa_assembly.RAST.CDS.1206 and bin16_IDBA_re-assembly_contigs.fa_assembly.RAST.CDS.1206_mRNA. Rhea 18324; KEGG R01090; MetaNetX MNXR96229.
- H2O + Methacrylyl-CoA <=> (S)-3-Hydroxyisobutyryl-CoA in the cytosol. (S)-3-Hydroxyisobutyryl-CoA hydro-lyase (EC 4.2.1.17), encoded by bin16_IDBA_re-assembly_contigs.fa_assembly.RAST.CDS.1175 and bin16_IDBA_re-assembly_contigs.fa_assembly.RAST.CDS.1175_mRNA. KEGG R04224; MetaNetX MNXR138263.
- 2-methyl-3-hydroxy-butyryl-CoA <=> H2O + Tiglyl-CoA in the cytosol. (2S,3S)-3-Hydroxy-2-methylbutanoyl-CoA hydro-liase (EC 4.2.1.17), encoded by bin16_IDBA_re-assembly_contigs.fa_assembly.RAST.CDS.1175 and bin16_IDBA_re-assembly_contigs.fa_assembly.RAST.CDS.1175_mRNA. Rhea 31122; KEGG R04204; MetaNetX MNXR97894.
- Acetyl-CoA + Propionyl-CoA <=> CoA + 2-Methylacetoacetyl-CoA in the cytosol. acetyl-CoA:propanoyl-CoA 2-C-acetyltransferase (EC 2.3.1.9, 2.3.1.16), encoded by bin16_IDBA_re-assembly_contigs.fa_assembly.RAST.CDS.234 and bin16_IDBA_re-assembly_contigs.fa_assembly.RAST.CDS.520. Rhea 30722; KEGG R00927; MetaNetX MNXR95195.

Genes: bin16_IDBA_re-assembly_contigs.fa_assembly.RAST.CDS.1206, bin16_IDBA_re-assembly_contigs.fa_assembly.RAST.CDS.1206_mRNA, bin16_IDBA_re-assembly_contigs.fa_assembly.RAST.CDS.1175, bin16_IDBA_re-assembly_contigs.fa_assembly.RAST.CDS.1175_mRNA, bin16_IDBA_re-assembly_contigs.fa_assembly.RAST.CDS.234, bin16_IDBA_re-assembly_contigs.fa_assembly.RAST.CDS.520

Subsystem: Valine, leucine and isoleucine degradation